One subsystem of Lactobacillus fermentum L930BB (Tjmoutinho/Lactobacillus), a genome-scale metabolic model of Limosilactobacillus fermentum L930BB: 7 reactions and 5 genes.
The model file names no subsystems; reactions are grouped by the subsystem or pathway that their identifiers have in BiGG, VMH, KEGG or MetaCyc, so a group may be only a fragment of its pathway.

- H2O + NAD + D-Erythrose4-phosphate => NADH + 2 H+ + 4-Phosphoerythronate in the cytosol. D-erythrose 4-phosphate:NAD+ oxidoreductase (EC 1.2.1.72), encoded by 1407052_._3_._peg_._1143.
- ATP + Pyridoxal <=> ADP + Pyridoxal phosphate + H+ in the cytosol. ATP:pyridoxal 5'-phosphotransferase (EC 2.7.1.35), encoded by 1407052_._3_._peg_._363 or 1407052_._3_._peg_._787.
- H2O + 4-(Phosphonooxy)-threonine => Phosphate + 4-Hydroxy-L-threonine in the cytosol. O-Phospho-4-hydroxy-L-threonine phospho-lyase (adding water) (EC 4.2.3.1), encoded by 1407052_._3_._peg_._789.
- ATP + Pyridoxol <=> ADP + H+ + Pyridoxine phosphate in the cytosol. ATP:pyridoxine 5'-phosphotransferase (EC 2.7.1.-, 2.7.1.35), encoded by 1407052_._3_._peg_._363 or 1407052_._3_._peg_._787.
- ATP + PM <=> ADP + H+ + Pyridoxamine phosphate in the cytosol. ATP:pyridoxal 5'-phosphotransferase (EC 2.7.1.35), encoded by 1407052_._3_._peg_._363 or 1407052_._3_._peg_._787.
- 2-Oxoglutarate + 4-(Phosphonooxy)-threonine <=> L-Glutamate + 2-Oxo-3-hydroxy-4-phosphobutanoate in the cytosol. O-Phospho-4-hydroxy-L-threonine:2-oxoglutarate aminotransferase (EC 2.6.1.52), encoded by 1407052_._3_._peg_._823.
- L-Glutamine + Glyceraldehyde3-phosphate + D-Ribulose5-phosphate => 3 H2O + Phosphate + Pyridoxal phosphate + L-Glutamate + H+ in the cytosol. Pyridoxal 5-phosphate synthase, no gene assigned.

Subsystem: Vitamin B6 metabolism